One subsystem of CL_bin_17_pep (JianfengLiu1/Biohydrogen_GEMs_iMeta), a genome-scale metabolic model of an organism or community that the file does not name: 3 reactions and 1 gene.
The model file names no subsystems; reactions are grouped by the subsystem or pathway that their identifiers have in BiGG, VMH, KEGG or MetaCyc, so a group may be only a fragment of its pathway.

1. DACL
   4-aminobenzoate-glutamate + H2O + H+ <=> 4-Aminobenzoate + D-Glutamate  (cytosol)
   Genes: CL_bin_17_GM001089

2. Dihydropteroate synthase
   2 Amino 4 hydroxy 6 hydroxymethyl 7 8 dihydropteridine + 4-Aminobenzoate => Dihydropteroate + H2O  (cytosol)
   MetaNetX MNXR142732

3. Dihydroneopterin aldolase
   Dihydroneopterin => 2 Amino 4 hydroxy 6 hydroxymethyl 7 8 dihydropteridine + Glycolaldehyde  (cytosol)
   MetaNetX MNXR138235

Subsystem: Folate biosynthesis